Triacylglycerol Degradation TG(22:0/20:1(11Z)/18:2(9Z,12Z)) (SMP0014007, PW014871)

Organism: Arabidopsis thaliana
Category: Metabolite Pathway / Metabolic

Summary
In higher plants, the primary seed storage reserve is triacylglycerol rather than carbohydrates. Thus, triacylglycerol degradation is an important pathway from which plants obtain energy for growth. First, triacylglycerol lipase, an enzyme localized to the oil body (storage vacuole) membrane, catalyzes the conversion of a triglyceride into a 1,2-diglyceride. Second, the predicted enzyme diglyceride lipase (coloured orange in the image) is theorized to catalyze the conversion of a 1,2-diglyceride iinto a 2-acylglycerol. Third, a 2-acylglycerol is spontaneously converted into a 1-monoglyceride. Fourth, acylhydrolase catalyzes the conversion of a 1-monoglyceride into glycerol. Fifth, glycerol kinase catalyzes the conversion of glycerol into glycerol 3-phosphate. Sixth, glycerol-3-phosphate dehydrogenase (coloured dark green in the image), localized to the mitochondrial inner membrane, catalyzes the conversion of glycerol 3-phosphate into glycerone phosphate.

Proteins
glycerol kinase (NHO1, Q9M8L4); acylhydrolase (DSEL, O49523); glycerol 3-phosphate transporter (?, Z0Z000); glycerol-3-phosphate dehydrogenase (SDP6, Q9SS48); diglyceride lipase (?, Z0Z000); triacylglycerol lipase (SDP1, Q9LZA6)

Metabolites
11Z-Eicosenoic acid; Adenosine diphosphate; Adenosine triphosphate; Behenic acid; DG(22:0/20:1(11Z)/0:0); Glycerol; Glycerol 3-phosphate; Glycerone phosphate; Hydrogen Ion; Linoleic acid; MG(0:0/20:1(11Z)/0:0); MG(20:1(11Z)/0:0/0:0); TG(22:0/20:1(11Z)/18:2(9Z,12Z)); Water; an electron-transfer quinone; electron-transfer quinol

Steps
1. Water + TG(22:0/20:1(11Z)/18:2(9Z,12Z)) => DG(22:0/20:1(11Z)/0:0) + Linoleic acid + Hydrogen Ion; catalysed by triacylglycerol lipase (SDP1); EC 3.1.1.3
2. DG(22:0/20:1(11Z)/0:0) + Water => Hydrogen Ion + Behenic acid + MG(0:0/20:1(11Z)/0:0); catalysed by diglyceride lipase (?); EC 3.1.1.34/3.1.1.79
3. MG(0:0/20:1(11Z)/0:0) => MG(20:1(11Z)/0:0/0:0); spontaneous
4. Water + MG(20:1(11Z)/0:0/0:0) => Glycerol + Hydrogen Ion + 11Z-Eicosenoic acid; catalysed by acylhydrolase (DSEL); EC 3.1.1.23
5. Glycerol + Adenosine triphosphate <=> Adenosine diphosphate + Hydrogen Ion + Glycerol 3-phosphate; catalysed by glycerol kinase (NHO1); EC 2.7.1.30
6. Transport: Glycerol 3-phosphate [Cytosol] => Glycerol 3-phosphate [Mitochondrial Inner Membrane]; transporter: glycerol 3-phosphate transporter (?)
7. Glycerol 3-phosphate + an electron-transfer quinone => Glycerone phosphate + electron-transfer quinol; catalysed by glycerol-3-phosphate dehydrogenase (SDP6); EC 1.1.5.3

Linked pathways
diacylglycerol and triacylglycerol biosynthesis via TG(22:0/20:1(11Z)/18:2(9Z,12Z))

References
PMID 22303259, PMID 21477884, PMID 14756771, PMID 12586344, PMID 11130712, PMID 27862469, PMID 11130713